One subsystem of Lactobacillus iners LEAF 2062A-h1 (Tjmoutinho/Lactobacillus), a genome-scale metabolic model of Lactobacillus iners: 12 reactions and 9 genes.
The model file names no subsystems; reactions are grouped by the subsystem or pathway that their identifiers have in BiGG, VMH, KEGG or MetaCyc, so a group may be only a fragment of its pathway.

1. CDP-3,6-dideoxy-D-glucose 2-epimerase, EC 5.1.3.10
   CDPparatose <=> CDPtyvelose  (cytosol)
   Genes: 879303_._3_._peg_._990

2. N-Acetyl-D-glucosamine-6-phosphate amidohydrolase, EC 3.5.1.25
   H2O + N-Acetyl-D-glucosamine 6-phosphate <=> Acetate + D-Glucosamine phosphate  (cytosol)
   Genes: 879303_._3_._peg_._779

3. D-glucosamine-6-phosphate aminohydrolase (ketol isomerizing), EC 3.5.99.6
   H2O + D-Glucosamine phosphate => NH3 + D-fructose-6-phosphate  (cytosol)
   Genes: 879303_._3_._peg_._885

4. D-Glucosamine 1-phosphate 1,6-phosphomutase, EC 5.4.2.10
   D-Glucosamine1-phosphate <=> D-Glucosamine phosphate  (cytosol)
   Genes: 879303_._3_._peg_._115

5. UDP-N-acetylmuramate:NADP+ oxidoreductase, EC 1.1.1.158, 1.3.1.98
   NADP + UDP-MurNAc <=> NADPH + H+ + UDP-N-acetylglucosamine enolpyruvate  (cytosol)
   Genes: 879303_._3_._peg_._108

6. Phosphoenolpyruvate:UDP-N-acetyl-D-glucosamine 1-carboxyvinyl-transferase, EC 2.5.1.7
   UDP-N-acetylglucosamine + Phosphoenolpyruvate <=> Phosphate + UDP-N-acetylglucosamine enolpyruvate  (cytosol)
   Genes: 879303_._3_._peg_._175

7. Acetyl-CoA:D-glucosamine-1-phosphate N-acetyltransferase, EC 2.3.1.157
   Acetyl-CoA + D-Glucosamine1-phosphate => CoA + H+ + N-Acetyl-D-glucosamine1-phosphate  (cytosol)
   Genes: 879303_._3_._peg_._739 and 879303_._3_._peg_._739

8. UTP:N-acetyl-alpha-D-glucosamine-1-phosphate uridylyltransferase, EC 2.7.7.23
   UTP + N-Acetyl-D-glucosamine1-phosphate <=> PPi + UDP-N-acetylglucosamine  (cytosol)
   Genes: 879303_._3_._peg_._739 and 879303_._3_._peg_._739

9. UDP-N-acetyl-D-glucosamine 2-epimerase, EC 3.2.1.183, 5.1.3.14
   H2O + UDP-N-acetylglucosamine => UDP + N-Acetyl-D-mannosamine  (cytosol)
   Genes: 879303_._3_._peg_._990

10. UDP-N-acetyl-D-glucosamine 4-epimerase, EC 5.1.3.2, 5.1.3.7
   UDP-N-acetylglucosamine <=> UDP-N-acetyl-D-galactosamine  (cytosol)
   Genes: 879303_._3_._peg_._95

11. UDP-N-acetyl-D-glucosamine 2-epimerase, EC 5.1.3.14
   UDP-N-acetylglucosamine <=> UDP-N-acetyl-D-mannosamine  (cytosol)
   Genes: 879303_._3_._peg_._990

12. ATP:D-galacturonate 1-phosphotransferase, EC 2.7.1.44
   ATP + D-Galacturonate <=> ADP + H+ + D-Galacturonate 1-phosphate  (cytosol)
   Genes: 879303_._3_._peg_._20

Subsystem: Amino sugar and nucleotide sugar metabolism